EMBL GEMs Clostridium polysaccharolyticum DSM 1801: PHAs Metabolism
Organism: Clostridium polysaccharolyticum DSM 1801
4 reactions.
The model file names no subsystems; reactions are grouped by the subsystem or pathway that their identifiers have in BiGG, VMH, KEGG or MetaCyc, so a group may be only a fragment of its pathway.

reaction | equation | compartment | EC | gene rule | PMID
3HAACOAT60: 3 Hydroxyacyl ACPCoA Transacylase | (R)-3-Hydroxyhexanoyl-[acyl-carrier protein] + CoA <=> Acyl carrier protein + (R)-Hydroxyhexanoyl-CoA | cytosol | - | - | -
3HAACOAT80: 3 Hydroxyacyl ACPCoA Transacylase | (R)-3-Hydroxyoctanoyl-[acyl-carrier protein] + CoA <=> Acyl carrier protein + (R)-Hydroxyoctanoyl-CoA | cytosol | - | - | -
RHACOAR80: 3R  3 Hydroxyacyl CoANADP oxidoreductase | 3-Oxooctanoyl-CoA + H+ + NADPH <=> NADP+ + (R)-Hydroxyoctanoyl-CoA | cytosol | 1.1.1.36 | - | -
RHACOAR60: 3R  3 Hydroxyacyl CoANADP oxidoreductase | 3-Oxohexanoyl-CoA + H+ + NADPH <=> NADP+ + (R)-Hydroxyhexanoyl-CoA | cytosol | 1.1.1.36 | - | -